Phosphatidylethanolamine Biosynthesis PE(18:1(9Z)/14:1(9Z)) (SMP0131386, PW133054)

Organism: Mus musculus
Category: Metabolite Pathway / Metabolic
Propagated by homology from PW016131

Summary
Phosphatidylethanolamines (PE) are a class of phospholipids that incorporate a phosphoric acid headgroup into a diacylglycerol backbone. They are the second most abundant phospholipid in eukaryotic cell membranes, and contrary to phosphatidylcholine, it is concentrated with phosphatidylserine in the cell membrane's inner leaflet. In Homo sapiens, there exist two phosphatidylethanolamine biosynthesis pathways. In the visualization, all enzymes that are dark green in colour are membrane-localized. The first pathway synthesizes phosphatidylethanolamine from ethanolamine via the Kennedy pathway. First, the cytosol-localized enzyme choline/ethanolamine kinase catalyzes the conversion of choline into phosphocholine. Second, choline-phosphate cytidylyltransferase, localized to the endoplasmic reticulum membrane, catalyzes the conversion of phosphocholine to CDP-choline. Last, choline/ethanolaminephosphotransferase catalyzes phosphatidylcholine biosynthesis from CDP-choline. It requires either magnesium or manganese ions as cofactors. Phosphatidylethanolamine is also synthesized from phosphatidylserine at the mitochondrial inner membrane by phosphatidylserine decarboxylase. Phosphatidylserine, itself, is synthesized using a base-exchange reaction with phosphatidylcholine. This reaction is catalyzed by phosphatidylserine synthase which is located in the endoplasmic reticulum membrane.

Reactions among these elements
1. Ethanolamine + Adenosine triphosphate => O-Phosphoethanolamine + Adenosine diphosphate + Hydrogen Ion; catalyst: Choline/ethanolamine kinase (Chka)
2. Cytidine triphosphate + O-Phosphoethanolamine => Pyrophosphate + CDP-ethanolamine; catalyst: Ethanolamine-phosphate cytidylyltransferase (Pcyt2)
3. CDP-ethanolamine + DG(18:1(9Z)/14:1(9Z)/0:0) => Cytidine monophosphate + PE(18:1(9Z)/14:1(9Z)); catalyst: Choline/ethanolaminephosphotransferase
4. PC(18:1(9Z)/14:1(9Z)) + L-Serine => Choline + PS(18:1(9Z)/14:1(9Z)); catalyst: Phosphatidylserine synthase
5. PS(18:1(9Z)/14:1(9Z)) => PE(18:1(9Z)/14:1(9Z)) + Carbon dioxide; catalyst: Phosphatidylserine decarboxylase

Proteins
Ethanolamine-phosphate cytidylyltransferase (Pcyt2, Q922E4)

Metabolites
Adenosine diphosphate; Adenosine triphosphate; Carbon dioxide; CDP-ethanolamine; Choline; Cytidine monophosphate; Cytidine triphosphate; DG(18:1(9Z)/14:1(9Z)/0:0); Ethanolamine; Hydrogen Ion; L-Serine; O-Phosphoethanolamine; PC(18:1(9Z)/14:1(9Z)); PE(18:1(9Z)/14:1(9Z)); Phosphatidylcholine; PS(18:1(9Z)/14:1(9Z)); Pyrophosphate

References
PMID 9714798, PMID 10706593, PMID 19468303, PMID 15489334, PMID 21183079, PMID 9516423